One subsystem of Lactobacillus_plantarum (mifne/co-cultivation-metabolic-atlas), a genome-scale metabolic model of Lactiplantibacillus plantarum WCFS1: 12 reactions and 19 genes.

1. acetate kinase, EC 2.7.2.1, 2.7.2.15
   Acetate + ATP <-> Acetyl phosphate + ADP  (cytoplasm)
   Genes: COBRAProtein35 or COBRAProtein37 or COBRAProtein36

2. phosphoketolase
   Phosphate + D-Xylulose 5-phosphate <-> Acetyl phosphate + Glyceraldehyde 3-phosphate + H2O  (cytoplasm)
   Genes: COBRAProtein647 and COBRAProtein648

3. glucose 6-phosphate dehydrogenase
   D-Glucose 6-phosphate + NADP+ <-> 6-phospho-D-glucono-1,5-lactone + H+ + NADPH  (cytoplasm)
   Genes: COBRAProtein330

4. 6-phosphogluconolactonase, EC 3.1.1.31
   6-phospho-D-glucono-1,5-lactone + H2O -> 6-Phospho-D-gluconate + H+  (cytoplasm)
   Genes: COBRAProtein619

5. phosphogluconate dehydrogenase, EC 1.1.1.351, 1.1.1.44
   6-Phospho-D-gluconate + NADP+ -> CO2 + NADPH + D-Ribulose 5-phosphate  (cytoplasm)
   Genes: COBRAProtein603 or COBRAProtein602

6. ribulose 5-phosphate 3-epimerase, EC 5.1.3.1
   D-Ribulose 5-phosphate <-> D-Xylulose 5-phosphate  (cytoplasm)
   Genes: COBRAProtein717

7. beta-D-Glucose-6-phosphate:NADP+ 1-oxoreductase, EC 1.1.1.363, 1.1.1.49
   beta-D-glucose 6-phosphate + NADP+ <-> 6-phospho-D-glucono-1,5-lactone + H+ + NADPH  (cytoplasm)
   Genes: COBRAProtein330

8. succinate dehydrogenase (menaquinone 7)
   Menaquinone 7 + Succinate <-> Fumarate + Menaquinol 7  (cytoplasm)
   Genes: COBRAProtein747 or COBRAProtein746 or COBRAProtein749 or COBRAProtein751 or COBRAProtein750 or COBRAProtein748

9. fumarase, EC 4.2.1.2
   Fumarate + H2O <-> L-Malate  (cytoplasm)
   Genes: COBRAProtein321

10. malolactic enzyme
   H+ + L-Malate -> CO2 + L-Lactate  (cytoplasm)
   Genes: COBRAProtein491

11. malic enzyme (NAD)
   L-Malate + NAD+ -> CO2 + NADH + Pyruvate  (cytoplasm)
   Genes: COBRAProtein517

12. phosphoketolase
   D-Fructose 6-phosphate + Phosphate -> Acetyl phosphate + D-Erythrose 4-phosphate + H2O  (cytoplasm)
   Genes: COBRAProtein647

Genes: COBRAProtein35, COBRAProtein37, COBRAProtein36, COBRAProtein321, COBRAProtein330, COBRAProtein491, COBRAProtein517, COBRAProtein603, COBRAProtein602, COBRAProtein619, COBRAProtein647, COBRAProtein648, COBRAProtein717, COBRAProtein747, COBRAProtein746, COBRAProtein749, COBRAProtein751, COBRAProtein750, COBRAProtein748

Subsystem: Heterolactic fermentation